# Cardiolipin Biosynthesis CL(20:2(11Z,14Z)/14:0/16:1(9Z)/20:3(11Z,14Z,17Z)) (SMP0228868)

Organism: Homo sapiens
Category: Metabolite Pathway / Metabolic

## Summary
Cardiolipin (CL) is an important component of the inner mitochondrial membrane where it constitutes about 20% of the total lipid composition. It is essential for the optimal function of numerous enzymes that are involved in mitochondrial energy metabolism (Wikipedia). Cardiolipin biosynthesis occurs mainly in the mitochondria, but there also exists an alternative synthesis route for CDP-diacylglycerol that takes place in the endoplasmic reticulum. This second route may supplement this pathway. All membrane-localized enzymes are coloured dark green in the image. First, dihydroxyacetone phosphate (or glycerone phosphate) from glycolysis is used by the cytosolic enzyme glycerol-3-phosphate dehydrogenase [NAD(+)] to synthesize sn-glycerol 3-phosphate. Second, the mitochondrial outer membrane enzyme glycerol-3-phosphate acyltransferase esterifies an acyl-group to the sn-1 position of sn-glycerol 3-phosphate to form 1-acyl-sn-glycerol 3-phosphate (lysophosphatidic acid or LPA). Third, the enzyme 1-acyl-sn-glycerol-3-phosphate acyltransferase converts LPA into phosphatidic acid (PA or 1,2-diacyl-sn-glycerol 3-phosphate) by esterifying an acyl-group to the sn-2 position of the glycerol backbone. PA is then transferred to the inner mitochondrial membrane to continue cardiolipin synthesis. Fourth, magnesium-dependent phosphatidate cytidylyltransferase catalyzes the conversion of PA into CDP-diacylglycerol. Fifth, CDP-diacylglycerol--glycerol-3-phosphate 3-phosphatidyltransferase synthesizes phosphatidylglycerophosphate (PGP). Sixth, phosphatidylglycerophosphatase and protein-tyrosine phosphatase dephosphorylates PGP to form phosphatidylglycerol (PG). Last, cardiolipin synthase catalyzes the synthesis of cardiolipin by transferring a phosphatidyl group from a second CDP-diacylglycerol to PG. It requires a divalent metal cation cofactor.

## Reactions among these elements
1. Dihydroxyacetone phosphate + NADH => Glycerol 3-phosphate + NAD; catalyst: Glycerol-3-phosphate dehydrogenase [NAD(+)], cytoplasmic (GPD1)
2. Eicosadienoyl-CoA + Glycerol 3-phosphate => Coenzyme A + LysoPA(20:2(11Z,14Z)/0:0); catalyst: Glycerol-3-phosphate acyltransferase (GPAM)

## Proteins
Glycerol-3-phosphate dehydrogenase [NAD(+)], cytoplasmic (GPD1, P21695); 1-Acyl-sn-glycerol-3-phosphate acyltransferase epsilon (AGPAT5, Q9NUQ2); Phosphatidate cytidylyltransferase 2 (CDS2, O95674); CDP-diacylglycerol--glycerol-3-phosphate 3-phosphatidyltransferase, mitochondrial (PGS1, Q32NB8); Phosphatidylglycerophosphatase and protein-tyrosine phosphatase 1 (PTPMT1, Q8WUK0); Cardiolipin synthase (CRLS1, Q9UJA2); Glycerol-3-phosphate acyltransferase

## Genes in the diagram
GPAM

## Metabolites
Coenzyme A; Cytidine monophosphate; Cytidine triphosphate; Dihydroxyacetone phosphate; Eicosadienoyl-CoA; Glycerol 3-phosphate; Hydrogen Ion; LysoPA(20:2(11Z,14Z)/0:0); NAD; NADH; PA(20:2(11Z,14Z)/14:0); PG(16:0/16:0); Phosphate; Pyrophosphate; Tetradecanoyl-CoA ; Water

## References
PMID 16678169, PMID 21173190, PMID 22409430, PMID 16460752, PMID 24549054, PMID 7772607, PMID 14702039, PMID 17974005